Gut microbiome atlas model msp_1205: Citrate cycle (TCA cycle)
Organism: Comamonas kerstersii (metagenomic species pangenome msp_1205)
12 reactions.
The model file names no subsystems; reactions are grouped by the subsystem or pathway that their identifiers have in BiGG, VMH, KEGG or MetaCyc, so a group may be only a fragment of its pathway.

- H+ + Oxalosuccinate -> CO2 + 2-Oxoglutarate in the cytosol. Oxalosuccinate:NADP+ oxidoreductase (decarboxylating) (EC 1.1.1.42), no gene assigned.
- 2-Oxoglutarate + TPP + H+ -> CO2 + 3-Carboxy-1-hydroxypropyl-ThPP in the cytosol. 2-Oxoglutarate:Thiamin diphosphate 2-oxidoreductase(decarboxylating (EC 1.2.4.2), no gene assigned.
- Lipoamide + 3-Carboxy-1-hydroxypropyl-ThPP -> TPP + S-Succinyldihydrolipoamide in the cytosol. 3-Carboxy-1-hydroxypropyl-ThPP:lipoamde (EC 1.2.4.2), no gene assigned.
- Succinyl-CoA + Dihydrolipoamide <-> CoA + S-Succinyldihydrolipoamide in the cytosol. succinyl-CoA:enzyme N6-(dihydrolipoyl)lysine S-succinyltransferase (EC 2.3.1.61), no gene assigned.
- NAD + L-Malate <-> NADH + Oxaloacetate + H+ in the cytosol. (S)-malate:NAD+ oxidoreductase (EC 1.1.1.37), no gene assigned.
- H2O + Acetyl-CoA + Oxaloacetate -> CoA + H+ + Citrate in the cytosol. Citrate oxaloacetate-lyase ((pro-3S)-CH2COO- -> acetyl-CoA) (EC 2.3.3.1, 2.3.3.3, 4.1.3.7), no gene assigned.
- Citrate <-> H2O + cis-Aconitate in the cytosol. citrate hydro-lyase (EC 4.2.1.3, 4.2.1.4), no gene assigned.
- Isocitrate <-> H2O + cis-Aconitate in the cytosol. isocitrate hydro-lyase (EC 4.2.1.3), no gene assigned.
- ATP + CoA + Succinate <-> ADP + Phosphate + Succinyl-CoA in the cytosol. Succinate:CoA ligase (ADP-forming) (EC 6.2.1.4, 6.2.1.5), no gene assigned.
- L-Malate <-> H2O + Fumarate in the cytosol. (S)-Malate hydro-lyase (EC 4.2.1.2), no gene assigned.
- Succinate + Q <-> Fumarate + QH2 in the cytosol. Succinate:ubiquinone oxidoreductase (EC 1.3.5.1), no gene assigned.
- NADPH + H+ + Oxalosuccinate -> NADP + Isocitrate in the cytosol. Isocitrate:NADP+ oxidoreductase (decarboxylating) (EC 1.1.1.42), no gene assigned.